# Vitamin B6 metabolism - Pseudoalteromonas sp. R3
KEGG pathway psrr00750
Organism: Pseudoalteromonas sp. R3 (Prokaryotes > Bacteria > other Gammaproteobacteria > Pseudoalteromonas)
Projected from a reference pathway through KEGG orthologs, so not all of it need apply to this organism.
Class: Metabolism > Metabolism of cofactors and vitamins

Pyridoxal phosphate biosynthesis, erythrose-4P => pyridoxal-P (module M00124, partly present):
(1) D-Erythrose 4-phosphate <=> 4-Phospho-D-erythronate. D-Erythrose 4-phosphate + NAD+ + H2O <=> 4-Phospho-D-erythronate + NADH + H+ (R01825, EC 1.2.1.72). Catalysed by D-erythrose 4-phosphate dehydrogenase: ELR70_21945.
(2) 4-Phospho-D-erythronate <=> 2-Oxo-3-hydroxy-4-phosphobutanoate. 4-Phospho-D-erythronate + NAD+ <=> 2-Oxo-3-hydroxy-4-phosphobutanoate + NADH + H+ (R04210, EC 1.1.1.290). Catalysed by erythronate-4-phosphate dehydrogenase: ELR70_10270.
(3) 2-Oxo-3-hydroxy-4-phosphobutanoate <=> O-Phospho-4-hydroxy-L-threonine. O-Phospho-4-hydroxy-L-threonine + 2-Oxoglutarate <=> 2-Oxo-3-hydroxy-4-phosphobutanoate + L-Glutamate (R05085, EC 2.6.1.52). Catalysed by phosphoserine aminotransferase: serC (ELR70_15250).
(4) O-Phospho-4-hydroxy-L-threonine => 2-Amino-3-oxo-4-phosphonooxybutyrate. Reaction R05681. No gene is listed for this step.
(5) 2-Amino-3-oxo-4-phosphonooxybutyrate => 3-Amino-2-oxopropyl phosphate. Reaction R07406. No gene is listed for this step.
(6) 3-Amino-2-oxopropyl phosphate => Pyridoxine phosphate. 3-Amino-2-oxopropyl phosphate + 1-Deoxy-D-xylulose 5-phosphate <=> Pyridoxine phosphate + Orthophosphate + 2 H2O (R05838, EC 2.6.99.2). Catalysed by pyridoxine 5-phosphate synthase: ELR70_11595.
(7) Pyridoxine phosphate => Pyridoxal phosphate. Pyridoxine phosphate + Oxygen <=> Hydrogen peroxide + Pyridoxal phosphate (R00278, EC 1.4.3.5). Catalysed by pyridoxamine 5'-phosphate oxidase: pdxH (ELR70_21135).

Further reactions:
O-Phospho-4-hydroxy-L-threonine => 4-Hydroxy-L-threonine. O-Phospho-4-hydroxy-L-threonine + H2O <=> 4-Hydroxy-L-threonine + Orthophosphate (R05086, EC 4.2.3.1). Catalysed by threonine synthase: ELR70_20015.
Pyridoxine <=> Pyridoxal. Pyridoxine + Oxygen <=> Pyridoxal + Hydrogen peroxide (R01711, EC 1.4.3.5). Catalysed by pyridoxamine 5'-phosphate oxidase: pdxH.
Pyridoxamine phosphate => Pyridoxal phosphate. Pyridoxamine phosphate + H2O + Oxygen <=> Pyridoxal phosphate + Ammonia + Hydrogen peroxide (R00277, EC 1.4.3.5). Catalysed by pyridoxamine 5'-phosphate oxidase: pdxH.
Pyridoxamine <=> Pyridoxal. Pyridoxamine + H2O + Oxygen <=> Pyridoxal + Ammonia + Hydrogen peroxide (R01710, EC 1.4.3.5). Catalysed by pyridoxamine 5'-phosphate oxidase: pdxH.
